One subsystem of F2R14 (sirno/niche_expansion_data), a genome-scale metabolic model of an organism or community that the file does not name: 9 reactions and 10 genes.
The model file names no subsystems; reactions are grouped by the subsystem or pathway that their identifiers have in BiGG, VMH, KEGG or MetaCyc, so a group may be only a fragment of its pathway.

1. Alanine glyoxylate aminotransferase  irreversible, EC 2.6.1.44
   L-Alanine + Glyoxylate <=> Glycine + Pyruvate  (cytosol)
   Genes: SEED_fig_6666666_304703_peg_3398

2. Glycine hydroxymethyltransferase, reversible, EC 2.1.2.1
   L-Serine + 5,6,7,8-Tetrahydrofolate <=> Glycine + H2O + 5,10-Methylenetetrahydrofolate  (cytosol)
   Genes: SEED_fig_6666666_304703_peg_3869

3. Glycine C-acetyltransferase, EC 2.3.1.37
   Acetyl-CoA + Glycine <=> L-2-Amino-3-oxobutanoate + Coenzyme A  (cytosol)

4. D-serine dehydrogenase
   Nicotinamide adenine dinucleotide phosphate + D-Serine <=> 2-Aminomalonate semialdehyde + H+ + Nicotinamide adenine dinucleotide phosphate - reduced  (cytosol)
   Genes: SEED_fig_6666666_304703_peg_567

5. L-serine dehydrogenase, EC 1.1.1.276
   Nicotinamide adenine dinucleotide phosphate + L-Serine <=> 2-Aminomalonate semialdehyde + H+ + Nicotinamide adenine dinucleotide phosphate - reduced  (cytosol)
   Genes: SEED_fig_6666666_304703_peg_2326 or SEED_fig_6666666_304703_peg_567

6. Glycerate kinase, EC 2.7.1.31
   ATP + (R)-Glycerate => D-Glycerate 2-phosphate + ADP + H+  (cytosol)
   Genes: SEED_fig_6666666_304703_peg_2787

7. Phosphoglycerate dehydrogenase, EC 1.1.1.95
   3-Phospho-D-glycerate + Nicotinamide adenine dinucleotide => 3-Phosphohydroxypyruvate + H+ + Nicotinamide adenine dinucleotide - reduced  (cytosol)
   Genes: SEED_fig_6666666_304703_peg_1902 or SEED_fig_6666666_304703_peg_2325 or SEED_fig_6666666_304703_peg_3226

8. Phosphoserine transaminase, EC 2.6.1.52
   3-Phosphohydroxypyruvate + L-Glutamate => 2-Oxoglutarate + O-Phospho-L-serine  (cytosol)
   Genes: SEED_fig_6666666_304703_peg_1903

9. Phosphoserine phosphatase (L-serine), EC 3.1.3.3
   H2O + O-Phospho-L-serine => Phosphate + L-Serine  (cytosol)
   Genes: SEED_fig_6666666_304703_peg_1905

Genes: SEED_fig_6666666_304703_peg_3398, SEED_fig_6666666_304703_peg_567, SEED_fig_6666666_304703_peg_3869, SEED_fig_6666666_304703_peg_2787, SEED_fig_6666666_304703_peg_2326, SEED_fig_6666666_304703_peg_1902, SEED_fig_6666666_304703_peg_2325, SEED_fig_6666666_304703_peg_3226, SEED_fig_6666666_304703_peg_1903, SEED_fig_6666666_304703_peg_1905

Subsystem: Glycine and Serine Metabolism